28035.8 (emmamglass/ProbioticsAndWomensHealth): Alanine, aspartate and glutamate metabolism
Organism: Staphylococcus lugdunensis
17 reactions and 21 genes.
The model file names no subsystems; reactions are grouped by the subsystem or pathway that their identifiers have in BiGG, VMH, KEGG or MetaCyc, so a group may be only a fragment of its pathway.
The model names genes by KEGG entries, such as slg:SLGD_00435. These are probably homologs, not this organism's own genes.

- 1-Pyrroline-5-carboxylate + 2 H2O + NADP <=> NADPH + L-Glutamate + H+ in the cytosol. (S)-1-Pyrroline-5-Carboxylate:Nadp+ Oxidoreductase (EC 1.5.1.12), encoded by slg:SLGD_00435 or let:O77CONTIG1_03057.
- 2 H2O + NAD + 1-Pyrroline-5-carboxylate <=> NADH + L-Glutamate + H+ in the cytosol. 1-Pyrroline-5-Carboxylate Dehydrogenase (EC 1.5.1.12), encoded by slg:SLGD_00435 or let:O77CONTIG1_03057.
- ATP + NH3 + L-Glutamate => ADP + Phosphate + L-Glutamine + H+ in the cytosol. Glutamate-Ammonia Ligase (EC 6.3.1.2), encoded by slg:SLGD_01582.
- L-Glutamine + D-fructose-6-phosphate <=> L-Glutamate + D-Glucosamine phosphate in the cytosol. Glucosamine--Fructose-6-Phosphate Aminotransferase (Isomerizing) (EC 2.6.1.16), encoded by lfb:C1X05_09295 or slg:SLGD_00865.
- H2O + NAD + L-Glutamate <=> NADH + NH3 + 2-Oxoglutarate + H+ in the cytosol. L-Glutamate:NAD+ oxidoreductase (deaminating) (EC 1.4.1.2, 1.4.1.3, 1.4.1.4), encoded by slg:SLGD_01902.
- 2-Oxoglutarate + GABA <=> 4-Oxobutanoate + L-Glutamate in the cytosol. Gaba Transaminase (EC 2.6.1.19), encoded by slg:SLGD_00392.
- NADP + 2 L-Glutamate <=> NADPH + 2-Oxoglutarate + L-Glutamine + H+ in the cytosol. GOGAT (EC 1.4.1.13), encoded by slg:SLGD_02444 or sln:SLUG_23380.
- H2O + NADP + L-Glutamate <=> NADPH + NH3 + 2-Oxoglutarate + H+ in the cytosol. Glutamate Dehydrogenase 2 (EC 1.4.1.3, 1.4.1.4), encoded by slg:SLGD_02444 or sln:SLUG_23380.
- 2-Oxoglutaramate + H2O <=> NH3 + 2-Oxoglutarate in the cytosol. 2-Oxoglutaramate amidohydrolase (EC 3.5.1.-, 3.5.1.111, 3.5.1.3), encoded by slg:SLGD_00987.
- 2-Oxoglutarate + L-Aspartate <=> L-Glutamate + Oxaloacetate in the cytosol. 2-oxoglutarate-glutamate aminotransferase (EC 2.6.1.1), encoded by tphg:FUT81_09625.
- 2-Oxosuccinamate + H2O <=> NH3 + Oxaloacetate in the cytosol. 2-Oxosuccinamate amidohydrolase (EC 3.5.1.-, 3.5.1.3), encoded by slg:SLGD_00987.
- H2O + L-Glutamine => NH3 + L-Glutamate in the cytosol. GLUN (EC 3.5.1.2, 3.5.1.38, 6.3.5.4), encoded by slg:SLGD_01701 or slg:SLGD_01702 or haxi:HAALTHF_04080n.
- H2O + NAD + L-Alanine <=> NADH + NH3 + Pyruvate + H+ in the cytosol. L-Alanine:NAD+ oxidoreductase (deaminating) (EC 1.4.1.1), encoded by slg:SLGD_01221 or slg:SLGD_02329.
- L-Alanine + Glyoxalate <=> Pyruvate + Glycine in the cytosol. Alanine--Glyoxylate Aminotransferase (EC 2.6.1.44), encoded by paru:CYR75_05580.
- L-Asparagine + H2O => NH3 + L-Aspartate in the cytosol. ASNN (EC 3.5.1.1, 3.5.1.38), encoded by slau:SLA_1544 or slg:SLGD_01429.
- ATP + L-Aspartate + Citrulline => PPi + AMP + 2 H+ + L-Argininosuccinate in the cytosol. ARGSS (EC 6.3.4.5), encoded by slg:SLGD_01897.
- L-Argininosuccinate <=> L-Arginine + Fumarate in the cytosol. 2-(Nomega-L-arginino)succinate arginine-lyase (fumarate-forming) (EC 4.3.2.1), encoded by slg:SLGD_01898.

Genes: slg:SLGD_00435, let:O77CONTIG1_03057, slg:SLGD_01582, slg:SLGD_01902, lfb:C1X05_09295, slg:SLGD_00865, slg:SLGD_01701, slg:SLGD_01702, haxi:HAALTHF_04080n, slg:SLGD_01221, slg:SLGD_02329, slg:SLGD_00392, slg:SLGD_02444, sln:SLUG_23380, slg:SLGD_00987, slau:SLA_1544, slg:SLGD_01429, paru:CYR75_05580, tphg:FUT81_09625, slg:SLGD_01898, slg:SLGD_01897